Streptomycin biosynthesis - Prochlorococcus marinus MIT 9211
KEGG pathway pmj00521
Organism: Prochlorococcus marinus MIT 9211 (Prokaryotes > Bacteria > Cyanobacteriota > Prochlorococcus)
Projected from a reference pathway through KEGG orthologs, so not all of it need apply to this organism.
Class: Metabolism > Biosynthesis of other secondary metabolites

[Reactions]
* dTDP-4-oxo-6-deoxy-D-glucose <=> dTDP-4-dehydro-beta-L-rhamnose (R06514, EC 5.1.3.13). Catalysed by dTDP-4-dehydrorhamnose 3,5-epimerase: P9211_12921.
* D-Glucose 1-phosphate <=> D-Glucose 6-phosphate (R08639, EC 5.4.2.2). Catalysed by phosphoglucomutase: pgm (P9211_00861).
* 1D-myo-Inositol 3-phosphate => myo-Inositol. 1D-myo-Inositol 3-phosphate + H2O <=> myo-Inositol + Orthophosphate (R01187, EC 3.1.3.25). Catalysed by myo-inositol-1(or 4)-monophosphatase: suhB (P9211_08621), P9211_01091.
* D-Glucose => D-Glucose 6-phosphate. ATP + D-Glucose <=> ADP + D-Glucose 6-phosphate (R00299, EC 2.7.1.2). Catalysed by glucokinase: glk (P9211_10541), P9211_10611.
